Pentose and glucuronate interconversions in Thermus thermophilus (strain HB8 / ATCC 27634 / DSM 579)
Subsystem of Path2Models BMID000000140498, a genome-scale metabolic model of Thermus thermophilus (strain HB8 / ATCC 27634 / DSM 579). It holds 3 reactions and 4 genes.
The model assigns no subsystems; reactions are grouped by the KEGG pathway of their KEGG reaction, so a group may be only a fragment of its pathway. Arrows are two-way because the pipeline did not curate directions.

- D-xylulose 5-phosphate(2-) ⇌ D-ribulose 5-phosphate(2-) in the intracellular. D-Ribulose-5-phosphate 3-epimerase (EC 5.1.3.1), encoded by rpe or MetaCyc_GH8R_111_MONOMER. KEGG R01529.
- H(+) + NADH(2-) + 3-deoxy-D-glycero-hexo-2,5-diulosonate ⇌ 2-dehydro-3-deoxy-D-gluconate + NAD(+) in the intracellular. 2-Dehydro-3-deoxy-D-gluconate:NAD+ 5-oxidoreductase (EC 1.1.1.125, 1.1.1.127), encoded by TTH_RS10390. KEGG R01542.
- H2O + NADP(+) + 2,5-dioxopentanoate ⇌ 2 H(+) + 2-oxoglutarate + NADPH in the intracellular. 2,5-dioxopentanoate:NADP+ 5-oxidoreductase (EC 1.2.1.-, 1.2.1.26, 1.2.1.3), encoded by TTH_RS04470. KEGG R00264.